Vitamin B12 metabolism in Clostridium botulinum CB11 1 1
Subsystem of AGORA2 Clostridium botulinum CB11 1 1, a genome-scale metabolic model of Clostridium botulinum CB11 1 1, version 2.01. It holds 31 reactions and 33 genes.

- ATP + Cobinamide + H+ <=> Adenosyl cobinamide + triphosphate(5-) in the cytosol. Cobinamide adenyltransferase (EC 2.5.1.17), encoded by H350_RS0102445. MetaNetX MNXR81868.
- Adenosyl cobinamide + ATP => Adenosyl cobinamide phosphate + ADP + H+ in the cytosol. Adenosyl cobinamide kinase (EC 2.7.1.156), encoded by H350_RS0102440 or (WP_017826079.1 or H350_RS0110305). MetaNetX MNXR81559.
- Adenosyl cobinamide phosphate + GTP + H+ => Adenosine-GDP-cobinamide + Diphosphate in the cytosol. Adenosyl cobinamide phosphate guanyltransferase (EC 2.7.1.156), encoded by 1289590.3.475_35.peg or 1289590.3.483_35.peg. MetaNetX MNXR356.
- Adenosine-GDP-cobinamide + N1-(alpha-D-ribosyl)-5,6-dimethylbenzimidazole => Adenosylcobalamin + GMP + H+ in the cytosol. Adenosylcobalamin 5-phosphate synthase (EC 3.1.3.73), encoded by 1289590.3.474_37.peg. MetaNetX MNXR81563.
- Adenosyl cobinamide + GTP => Adenosyl cobinamide phosphate + GDP + H+ in the cytosol. Adenosyl cobinamide kinase (GTP) (EC 2.7.1.156), encoded by H350_RS0102440 or (WP_017826079.1 or H350_RS0110305). MetaNetX MNXR85460.
- 2 Cob(I)alamin + H+ + NAD+ <=> 2 Cob(II)alamin + NADH in the cytosol. NADH cobIIalamin oxidoreductase (EC 1.16.1.4), encoded by H350_RS0116215 or H350_RS0107095. MetaNetX MNXR84736.
- S-Adenosyl-L-methionine + cobalt-precorrin 3 => S-Adenosyl-L-homocysteine + cobalt-precorrin 4 in the cytosol. precorrin-3B C17-methyltransferase (EC 2.1.1.131), encoded by 1289590.3.485_9.peg or 1289590.3.486_9.peg. MetaNetX MNXR68567.
- S-Adenosyl-L-methionine + Precorrin 1 <=> S-Adenosyl-L-homocysteine + dihydrosirohydrochlorin in the cytosol. S adenosyl L methionine precorrin 1 C methyltransferase, encoded by H350_RS0102345. MetaNetX MNXR6043.
- S-Adenosyl-L-methionine + Uroporphyrinogen III <=> S-Adenosyl-L-homocysteine + H+ + Precorrin 1 in the cytosol. S adenosyl L methionine uroporphyrinogen III C methyltransferase, encoded by H350_RS0102345. MetaNetX MNXR5475.
- S-Adenosyl-L-methionine + dihydrosirohydrochlorin => S-Adenosyl-L-homocysteine + H+ + Precorrin 3 A in the cytosol. precorrin-2 C20-methyltransferase (EC 2.1.1.130), encoded by 1289590.3.488.peg. MetaNetX MNXR4115.
- dihydrosirohydrochlorin + NAD+ => H+ + NADH + sirohydrochlorin in the cytosol. sirohydrochlorin dehydrogenase (NAD) (EC 1.3.1.76, 2.1.1.107), encoded by 1289590.3.457_2.peg or 1289590.3.459_1.peg. MetaNetX MNXR69898.
- Co2+ + sirohydrochlorin => cobalt-precorrin 2 + H+ in the cytosol. sirohydrochlorin cobaltochelatase, irreversible (EC 4.99.1.3), encoded by 1289590.3.454_3.peg or 1289590.3.494_3.peg. MetaNetX MNXR85382.
- Fe2+ + sirohydrochlorin => 3 H+ + Siroheme in the cytosol. sirohydrochlorin ferrochelatase (EC 2.1.1.107, 1.3.1.76, 4.99.1.4), encoded by H350_RS0102535. MetaNetX MNXR69900.
- S-Adenosyl-L-methionine + Cobalt-precorrin-5b => S-Adenosyl-L-homocysteine + cobalt-precorrin 6 in the cytosol. Precorrin-5 C1-methyltransferase, step 2, encoded by 1289590.3.491_13.peg. MetaNetX MNXR71638.
- cobalt-precorrin 6 + H+ + NADPH => cobalt-dihydro-precorrin 6 + NADP+ in the cytosol. precorrin-6A reductase (EC 1.3.1.54), encoded by 1289590.3.484_15.peg. MetaNetX MNXR82030.
- 2 S-Adenosyl-L-methionine + cobalt-dihydro-precorrin 6 => 2 S-Adenosyl-L-homocysteine + CO2 + cobalt-precorrin 8 + H+ in the cytosol. precorrin-6Y C5,15-methyltransferase (decarboxylating) (EC 2.1.1.132), encoded by 1289590.3.490_21.peg. MetaNetX MNXR71639.
- cobalt-precorrin 8 <=> Cobyrinate in the cytosol. precorrin-8X methylmutase (EC 5.4.1.2), encoded by 1289590.3.492_24.peg. MetaNetX MNXR82041.
- 2 ATP + Cobyrinate + 2 L-glutamine + H2O => 2 ADP + Cob(II)yrinate a,c diamide + 2 L-glutamate + H+ + Diphosphate in the cytosol. Cob(II)yrinate a,c-diamide synthase (glutamine-hydrolysing) (EC 6.3.1.-), encoded by 1289590.3.493_27.peg. MetaNetX MNXR82083.
- 2 S-Adenosyl-L-methionine + Coproporphyrinogen III => 2 CO2 + 2 5-Deoxyadenosine + 2 L-methionine + Protoporphyrinogen IX in the cytosol. Oxygen Independent coproporphyrinogen-III oxidase (EC 1.3.99.22), no gene assigned. MetaNetX MNXR1273.
- 3 Fumarate + Protoporphyrinogen IX => Protoporphyrin + 3 Succinate in the cytosol. protoporphyrinogen oxidase (anaerobic) (EC 1.3.3.4), no gene assigned. MetaNetX MNXR69778.
- ATP + Cob(I)yrinate a,c diamide + H+ => Adenosyl cobyrinate diamide + triphosphate(5-) in the cytosol. cob(I)yrinic acid a,c-diamide adenosyltransferase (EC 2.5.1.17), encoded by 1289590.3.1385_31.peg or 1289590.3.19_31.peg or 1289590.3.476_29.peg. MetaNetX MNXR82082.
- Adenosyl cobyrinate diamide + 4 ATP + 4 L-glutamine + 4 H2O => adenosyl-cobyric acid + 4 ADP + 4 L-glutamate + 4 H+ + 4 phosphate in the cytosol. adenosylcobyric acid synthase (glutamine-hydrolysing) (EC 6.3.5.10), encoded by 1289590.3.468.peg. MetaNetX MNXR81554.
- adenosyl-cobyric acid + D-1-Aminopropan-2-ol O-phosphate + ATP => Adenosyl cobinamide phosphate + ADP + H+ + phosphate in the cytosol. adenosylcobinamide-phosphate synthase (EC 6.3.1.10), encoded by 1289590.3.471_33.peg. MetaNetX MNXR469.
- S-Adenosyl-L-methionine + Precorrin 3B => S-Adenosyl-L-homocysteine + 3 H+ + Precorrin 4 in the cytosol. precorrin-3B C17-methyltransferase (EC 2.1.1.131), encoded by 1289590.3.485_9.peg or 1289590.3.486_9.peg. MetaNetX MNXR4114.
- S-Adenosyl-L-methionine + Precorrin 4 => S-Adenosyl-L-homocysteine + H+ + Precorrin 5 in the cytosol. precorrin-4 C11-methyltransferase (EC 2.1.1.133), encoded by 1289590.3.487.peg. MetaNetX MNXR4113.
- H+ + NADPH + Precorrin 6A => NADP+ + Precorrin 6B in the cytosol. precorrin-6A reductase (EC 1.3.1.54), encoded by 1289590.3.484_15.peg. MetaNetX MNXR83575.
- 2 S-Adenosyl-L-methionine + Precorrin 6B => 2 S-Adenosyl-L-homocysteine + CO2 + 2 H+ + Precorrin 8 in the cytosol. precorrin-6Y C5,15-methyltransferase (decarboxylating) (EC 2.1.1.132), encoded by 1289590.3.489_17.peg. MetaNetX MNXR82040.
- H+ + Precorrin 8 => Hydrogenobyrinate in the cytosol. precorrin-8X methylmutase (EC 5.4.1.2), encoded by 1289590.3.492_24.peg. MetaNetX MNXR83577.
- 2 ATP + 2 L-glutamine + H2O + Hydrogenobyrinate => 2 ADP + 2 L-glutamate + H+ + Hydrogenobyrinate a,c diamide + Diphosphate in the cytosol. Hydrogenobyrinate  <=> Hydrogenobyrinate a,c diamide (EC 6.3.5.9, 6.3.5.11), encoded by 1289590.3.493_27.peg. MetaNetX MNXR69835.
- N1-(5-Phospho-alpha-D-ribosyl)-5,6-dimethylbenzimidazole + H2O => phosphate + N1-(alpha-D-ribosyl)-5,6-dimethylbenzimidazole in the cytosol. alpha-ribazole 5-phosphate phosphatase (EC 3.1.3.-), encoded by H350_RS0102425 or WP_012451079.1. MetaNetX MNXR4671.
- H+ + L-Threonine O-3-phosphate => D-1-Aminopropan-2-ol O-phosphate + CO2 in the cytosol. threonine-phosphate decarboxylase (EC 4.1.1.81), encoded by 1289590.3.470.peg. MetaNetX MNXR5061.

Genes: 1289590.3.475_35.peg, 1289590.3.483_35.peg, 1289590.3.471_33.peg, 1289590.3.468.peg, H350_RS0102440, WP_017826079.1, H350_RS0110305, 1289590.3.474_37.peg, H350_RS0102445, H350_RS0116215, H350_RS0107095, 1289590.3.485_9.peg, 1289590.3.486_9.peg, 1289590.3.491_13.peg, 1289590.3.490_21.peg, 1289590.3.484_15.peg, 1289590.3.492_24.peg, 1289590.3.1385_31.peg, 1289590.3.19_31.peg, 1289590.3.476_29.peg, 1289590.3.493_27.peg, H350_RS0102345, 1289590.3.487.peg, 1289590.3.488.peg, 1289590.3.489_17.peg, H350_RS0102425, WP_012451079.1, 1289590.3.454_3.peg, 1289590.3.494_3.peg, 1289590.3.457_2.peg, 1289590.3.459_1.peg, H350_RS0102535, 1289590.3.470.peg